One subsystem of AGORA2 Streptococcus agalactiae LMG 15095, a genome-scale metabolic model of Streptococcus agalactiae LMG 15095, version 2.01: 9 reactions and 12 genes.

1. D-Glyceraldehyde 3-phosphate phosphatase
   L-arginine + Glyceraldehyde 3-phosphate ⇌ H+ + L-N2-(2-Carboxyethyl)arginine + phosphate  (cytosol)
   Genes: WP_000357880.1 or SAG0091_RS118405 or WP_001226243.1 or SAG0091_RS118295

2. Carboxylic Acid Dissociation, EC 4.2.1.1
   CO2 + H2O ⇌ H+ + Bicarbonate  (cytosol)
   Genes: SAG0091_RS113170 or (WP_000214741.1 or WP_000683377.1)
   MetaNetX MNXR2856

3. S-Adenosyl-L-Methionine:tRNA Guanine N7-Methyltransferase;, EC 2.1.1.33
   tRNA-Containing-N7-Methylguanine + S-Adenosyl-L-homocysteine + H+ ⇌ tRNA-Guanine + S-Adenosyl-L-methionine  (cytosol)
   Genes: WP_000835391.1
   Rhea 42711; KEGG R00600

4. alcohol:NAD+ oxidoreductase
   2-Hydroxymethylnaphthalene + NAD+ ⇌ 2-Naphthaldehyde + H+ + NADH  (cytosol)
   Genes: QOR44_RS07990 or SAG0091_RS113695 or SAG0091_RS113700

5. alcohol:NAD+ oxidoreductase
   1-Hydroxymethylnaphthalene + NAD+ ⇌ 1-Naphthaldehyde + H+ + NADH  (cytosol)
   Genes: SAG0091_RS113700 or SAG0091_RS113695 or QOR44_RS07990

6. primary_alcohol:NAD+ oxidoreductase
   Primary alcohol + NAD+ ⇌ Aldehyde + H+ + NADH  (cytosol)
   Genes: QOR44_RS07990 or SAG0091_RS113700 or SAG0091_RS113695

7. Secondary_alcohol:NAD+ oxidoreductase
   Secondary alcohol + NAD+ ⇌ H+ + Ketone + NADH  (cytosol)
   Genes: QOR44_RS07990 or SAG0091_RS113695 or SAG0091_RS113700

8. CTP:D-Tagatose 6-Phosphate 1-Phosphotransferase
   D-tagatofuranose 6-phosphate(2-) + CTP ⇌ D-tagatofuranose 1,6-bisphosphate(4-) + CDP + H+  (cytosol)
   Genes: SAG0091_RS119795
   MetaNetX MNXR105355

9. ITP:D-Tagatose 6-Phosphate 1-Phosphotransferase
   D-tagatofuranose 6-phosphate(2-) + ITP(3-) ⇌ D-tagatofuranose 1,6-bisphosphate(4-) + H+ + IDP(3-)  (cytosol)
   Genes: SAG0091_RS119795
   MetaNetX MNXR105356

Subsystem: Miscellaneous